Pathway: Pyruvate metabolism - Citrobacter amalonaticus FDAARGOS_165
KEGG pathway caf00620
Organism: Citrobacter amalonaticus FDAARGOS_165 (Prokaryotes > Bacteria > Enterobacteria > Citrobacter)
Projected from a reference pathway through KEGG orthologs, so not all of it need apply to this organism.
Only part of this genome's gene assignments is listed here.
Class: Metabolism > Carbohydrate metabolism

[Pyruvate oxidation, pyruvate => acetyl-CoA (module M00307, complete in this genome)]
Step 1: Pyruvate + Thiamin diphosphate => 2-(alpha-Hydroxyethyl)thiamine diphosphate. Pyruvate + Thiamin diphosphate <=> 2-(alpha-Hydroxyethyl)thiamine diphosphate + CO2 (R00014, EC 1.2.4.1). Catalysed by pyruvate dehydrogenase E1 component: aceE (AL524_21890).
Step 2: 2-(alpha-Hydroxyethyl)thiamine diphosphate + Enzyme N6-(lipoyl)lysine <=> [Dihydrolipoyllysine-residue acetyltransferase] S-acetyldihydrolipoyllysine + Thiamin diphosphate (R03270, EC 1.2.4.1). Catalysed by pyruvate dehydrogenase E1 component: aceE.
Step 3: [Dihydrolipoyllysine-residue acetyltransferase] S-acetyldihydrolipoyllysine <=> Acetyl-CoA + Enzyme N6-(dihydrolipoyl)lysine. Acetyl-CoA + Enzyme N6-(dihydrolipoyl)lysine <=> CoA + [Dihydrolipoyllysine-residue acetyltransferase] S-acetyldihydrolipoyllysine (R02569, EC 2.3.1.12). Catalysed by pyruvate dehydrogenase E2 component (dihydrolipoyllysine-residue acetyltransferase): aceF (AL524_21885).
  Alternative to steps 1-3: Pyruvate => Acetyl-CoA. Pyruvate + CoA + NAD+ <=> Acetyl-CoA + CO2 + NADH + H+ (R00209, EC 1.2.1.104). Catalysed by pyruvate dehydrogenase E1 component: aceE; dihydrolipoyl dehydrogenase: lpdA (AL524_21880); pyruvate dehydrogenase E2 component (dihydrolipoyllysine-residue acetyltransferase): aceF. Alternatively: 2 Reduced ferredoxin + Acetyl-CoA + CO2 + 2 H+ <=> 2 Oxidized ferredoxin + Pyruvate + CoA (R01196, EC 1.2.7.1). Catalysed by pyruvate-ferredoxin/flavodoxin oxidoreductase: nifJ (AL524_14600). Alternatively: Pyruvate + CoA + Oxidized flavodoxin <=> Acetyl-CoA + CO2 + Reduced flavodoxin (R10866, EC 1.2.8.1). Catalysed by pyruvate-ferredoxin/flavodoxin oxidoreductase: nifJ.
Step 4: Enzyme N6-(dihydrolipoyl)lysine <=> Enzyme N6-(lipoyl)lysine. Enzyme N6-(dihydrolipoyl)lysine + NAD+ <=> Enzyme N6-(lipoyl)lysine + NADH + H+ (R07618, EC 1.8.1.4). Catalysed by dihydrolipoyl dehydrogenase: lpdA.

[Phosphate acetyltransferase-acetate kinase pathway, acetyl-CoA => acetate (module M00579, complete in this genome)]
Step 1: Acetyl-CoA <=> Acetyl phosphate. Acetyl-CoA + Orthophosphate <=> CoA + Acetyl phosphate (R00230, EC 2.3.1.8). Catalysed by phosphotransacetylase: pta (AL524_09820); phosphate acetyltransferase: AL524_10635.
Step 2: Acetyl phosphate <=> Acetate. ATP + Acetate <=> ADP + Acetyl phosphate (R00315, EC 2.7.2.1). Catalysed by acetate kinase: AL524_10640.

[CAM (Crassulacean acid metabolism), dark (module M00168, complete in this genome)]
Step 1: Phosphoenolpyruvate + CO2 => Oxaloacetate. Orthophosphate + Oxaloacetate <=> H2O + Phosphoenolpyruvate + CO2 (R00345, EC 4.1.1.31). Catalysed by phosphoenolpyruvate carboxylase: AL524_04515.
Step 2: Oxaloacetate <=> (S)-Malate. (S)-Malate + NAD+ <=> Oxaloacetate + NADH + H+ (R00342, EC 1.1.1.37). Catalysed by malate dehydrogenase: AL524_00440.

[Further reactions]
  (S)-Malate <=> Pyruvate + CO2. (S)-Malate + NADP+ <=> Pyruvate + CO2 + NADPH + H+ (R00216, EC 1.1.1.40). Catalysed by malate dehydrogenase (oxaloacetate-decarboxylating)(NADP+): AL524_09795.
  Pyruvate <=> Phosphoenolpyruvate. ATP + Pyruvate + H2O <=> AMP + Phosphoenolpyruvate + Orthophosphate (R00199, EC 2.7.9.2). Catalysed by pyruvate, water dikinase: AL524_16190.
  Phosphoenolpyruvate => Pyruvate. ATP + Pyruvate <=> ADP + Phosphoenolpyruvate (R00200, EC 2.7.1.40). Catalysed by pyruvate kinase: pyk (AL524_13315), AL524_16045.
  Acetyl phosphate => Acetate. Acetyl phosphate + H2O <=> Acetate + Orthophosphate (R00317, EC 3.6.1.7). Catalysed by acylphosphatase: AL524_17795.
  Acetyl-CoA + Formate <=> Pyruvate. Acetyl-CoA + Formate <=> CoA + Pyruvate (R00212, EC 2.3.1.54). Catalysed by formate C-acetyltransferase: pflB (AL524_18080), pflB (AL524_23525).
  Acetate <=> Acetyl adenylate. ATP + Acetate <=> Diphosphate + Acetyl adenylate (R00316, EC 6.2.1.1). Catalysed by acetyl-CoA synthetase: acs (AL524_05250).
  Acetyl adenylate <=> Acetyl-CoA. Acetyl adenylate + CoA <=> AMP + Acetyl-CoA (R00236, EC 6.2.1.1). Catalysed by acetyl-CoA synthetase: acs.
  Acetyl-CoA => Acetoacetyl-CoA. 2 Acetyl-CoA <=> CoA + Acetoacetyl-CoA (R00238, EC 2.3.1.9). Catalysed by acetyl-CoA C-acetyltransferase: AL524_01255, AL524_07560, AL524_10960.
  Acetyl-CoA => (S)-Malate. (S)-Malate + CoA <=> Acetyl-CoA + H2O + Glyoxylate (R00472, EC 2.3.3.9). Catalysed by malate synthase: AL524_04855.
  (S)-Malate <=> Pyruvate. (S)-Malate + NAD+ <=> Pyruvate + CO2 + NADH + H+ (R00214, EC 1.1.1.38). Catalysed by malate dehydrogenase (oxaloacetate-decarboxylating): AL524_15140.
  Pyruvate => Acetate. Pyruvate + Ubiquinone + H2O <=> Acetate + Ubiquinol + CO2 (R03145, EC 1.2.5.1). Catalysed by pyruvate dehydrogenase (quinone): AL524_18245.
  Acetyl-CoA => Malonyl-CoA. ATP + Acetyl-CoA + HCO3- <=> ADP + Orthophosphate + Malonyl-CoA (R00742, EC 6.4.1.2). Catalysed by acetyl-CoA carboxylase, biotin carboxylase subunit: accC (AL524_00545); acetyl-CoA carboxylase carboxyl transferase subunit alpha: AL524_21540; acetyl-CoA carboxylase carboxyl transferase subunit beta: AL524_10535; acetyl-CoA carboxylase biotin carboxyl carrier protein: AL524_00540.
  Acetyl-CoA => alpha-Isopropylmalate. alpha-Isopropylmalate + CoA <=> Acetyl-CoA + 3-Methyl-2-oxobutanoic acid + H2O (R01213, EC 2.3.3.13). Catalysed by 2-isopropylmalate synthase: AL524_22080.
  Pyruvate <=> (R)-Lactate. (R)-Lactate + Quinone <=> Pyruvate + Hydroquinone (R11591, EC 1.1.5.12). Catalysed by D-lactate dehydrogenase (quinone): AL524_11425.
  (R)-Lactate <=> Pyruvate. (R)-Lactate + NAD+ <=> Pyruvate + NADH + H+ (R00704, EC 1.1.1.28). Catalysed by D-lactate dehydrogenase (quinone): AL524_11425; D-lactate dehydrogenase: AL524_14615.
  Oxaloacetate <=> Phosphoenolpyruvate. ATP + Oxaloacetate <=> ADP + Phosphoenolpyruvate + CO2 (R00341, EC 4.1.1.49). Catalysed by phosphoenolpyruvate carboxykinase (ATP): pckA (AL524_01130).
  Phosphoenolpyruvate => Pyruvate. Nucleoside triphosphate + Pyruvate <=> NDP + Phosphoenolpyruvate (R02320, EC 2.7.1.40). Catalysed by pyruvate kinase: pyk, AL524_16045.
  (S)-Malate <=> Fumarate. (S)-Malate <=> Fumarate + H2O (R01082, EC 4.2.1.2). Catalysed by fumarate hydratase D: AL524_16000; fumarate hydratase, class I: AL524_05460, AL524_15680, AL524_19025; fumarate hydratase, class II: fumC (AL524_15675); fumarate hydratase E: AL524_22635.
  Fumarate => Succinate. Quinone + Succinate <=> Hydroquinone + Fumarate (R02164, EC 1.3.5.1). Catalysed by succinate dehydrogenase flavoprotein subunit: AL524_05795; succinate dehydrogenase iron-sulfur subunit: AL524_05790; succinate dehydrogenase subunit C: AL524_05785; succinate dehydrogenase subunit D: AL524_05780.
  (S)-Malate <=> Oxaloacetate. (S)-Malate + FAD <=> Oxaloacetate + FADH2 (R01257, EC 1.1.5.4). Catalysed by malate dehydrogenase (quinone): mqo (AL524_11040).
  (S)-Lactate => Pyruvate. (S)-Lactate + 2 Ferricytochrome c <=> Pyruvate + 2 Ferrocytochrome c + 2 H+ (R00196, EC 1.1.2.3). Catalysed by L-lactate dehydrogenase (cytochrome): AL524_02255.
  Ethanol <=> Acetaldehyde. Ethanol + NADP+ <=> Acetaldehyde + NADPH + H+ (R00746, EC 1.1.1.2). Catalysed by alcohol/geraniol dehydrogenase (NADP+): AL524_06395.
  Acetaldehyde <=> Acetyl-CoA. Acetaldehyde + CoA + NAD+ <=> Acetyl-CoA + NADH + H+ (R00228, EC 1.2.1.10). Catalysed by acetaldehyde dehydrogenase / alcohol dehydrogenase: AL524_14045.
  Acetaldehyde <=> Acetate. Acetaldehyde + NADP+ + H2O <=> Acetate + NADPH + H+ (R00711, EC 1.2.1.-). Catalysed by aldehyde dehydrogenase: AL524_02185.
  Ethanol <=> Acetaldehyde. Ethanol + NAD+ <=> Acetaldehyde + NADH + H+ (R00754, EC 1.1.1.1). Catalysed by S-(hydroxymethyl)glutathione dehydrogenase / alcohol dehydrogenase: AL524_14715; acetaldehyde dehydrogenase / alcohol dehydrogenase: AL524_14045; alcohol dehydrogenase: AL524_02190, fucO (AL524_04030).
  (R)-S-Lactoylglutathione => (R)-Lactate. (R)-S-Lactoylglutathione + H2O <=> Glutathione + (R)-Lactate (R01736, EC 3.1.2.6). Catalysed by hydroxyacylglutathione hydrolase: AL524_17960, AL524_21400.
  (R)-Lactaldehyde <=> Methylglyoxal. (R)-Lactaldehyde + NAD+ <=> Methylglyoxal + NADH + H+ (R02527, EC 1.1.1.79). Catalysed by glyoxylate/hydroxypyruvate reductase: AL524_17180.
  Methylglyoxal => Pyruvate. Methylglyoxal + NAD+ + H2O <=> Pyruvate + NADH + H+ (R00203, EC 1.2.1.22). Catalysed by lactaldehyde dehydrogenase / glycolaldehyde dehydrogenase: AL524_14665.
  (S)-Lactaldehyde => (S)-Lactate. (S)-Lactaldehyde + NAD+ + H2O <=> (S)-Lactate + NADH + H+ (R01446, EC 1.2.1.22). Catalysed by lactaldehyde dehydrogenase / glycolaldehyde dehydrogenase: AL524_14665.
  (R)-S-Lactoylglutathione <=> Methylglyoxal. (R)-S-Lactoylglutathione <=> Glutathione + Methylglyoxal (R02530, EC 4.4.1.5). Catalysed by lactoylglutathione lyase: AL524_14455, AL524_15855.

[Other genes on the map]
  AL524_02040: glyoxylate/hydroxypyruvate reductase GhrB [K00090; EC 1.1.1.79, 1.1.1.81, 1.1.1.215]
  AL524_13685: fumarylacetoacetate hydrolase family protein [K29029; EC 5.3.2.2]

[Modules complete in this genome]
  Phosphate acetyltransferase-acetate kinase pathway, acetyl-CoA => acetate (M00579)
  CAM (Crassulacean acid metabolism), dark (M00168)
  Pyruvate oxidation, pyruvate => acetyl-CoA (M00307)
